Cardiolipin Biosynthesis CL(18:2(9Z,12Z)/20:5(5Z,8Z,11Z,14Z,17Z)/20:5(5Z,8Z,11Z,14Z,17Z)/22:5(7Z,10Z,13Z,16Z,19Z)) (SMP0658527)

Organism: Rattus norvegicus
Category: Metabolite Pathway / Metabolic

Summary:
Cardiolipin (CL) is an important component of the inner mitochondrial membrane where it constitutes about 20% of the total lipid composition. It is essential for the optimal function of numerous enzymes that are involved in mitochondrial energy metabolism (Wikipedia). Cardiolipin biosynthesis occurs mainly in the mitochondria, but there also exists an alternative synthesis route for CDP-diacylglycerol that takes place in the endoplasmic reticulum. This second route may supplement this pathway. All membrane-localized enzymes are coloured dark green in the image. First, dihydroxyacetone phosphate (or glycerone phosphate) from glycolysis is used by the cytosolic enzyme glycerol-3-phosphate dehydrogenase [NAD(+)] to synthesize sn-glycerol 3-phosphate. Second, the mitochondrial outer membrane enzyme glycerol-3-phosphate acyltransferase esterifies an acyl-group to the sn-1 position of sn-glycerol 3-phosphate to form 1-acyl-sn-glycerol 3-phosphate (lysophosphatidic acid or LPA). Third, the enzyme 1-acyl-sn-glycerol-3-phosphate acyltransferase converts LPA into phosphatidic acid (PA or 1,2-diacyl-sn-glycerol 3-phosphate) by esterifying an acyl-group to the sn-2 position of the glycerol backbone. PA is then transferred to the inner mitochondrial membrane to continue cardiolipin synthesis. Fourth, magnesium-dependent phosphatidate cytidylyltransferase catalyzes the conversion of PA into CDP-diacylglycerol. Fifth, CDP-diacylglycerol--glycerol-3-phosphate 3-phosphatidyltransferase synthesizes phosphatidylglycerophosphate (PGP). Sixth, phosphatidylglycerophosphatase and protein-tyrosine phosphatase dephosphorylates PGP to form phosphatidylglycerol (PG). Last, cardiolipin synthase catalyzes the synthesis of cardiolipin by transferring a phosphatidyl group from a second CDP-diacylglycerol to PG. It requires a divalent metal cation cofactor.

References:
PMID 15057822, PMID 22673903, PMID 15489334, PMID 15632090